lipid IVA biosynthesis (generic) in an organism or community that the file does not name
Subsystem of AOryzifermentans (Anna-cell/mimeco), a genome-scale metabolic model of an organism or community that the file does not name. It holds 6 reactions and 5 genes.

1. (R)-3-Hydroxytetradecanoly-[acyl-carrier-protein]:UDP-N-acetyl-glucosamine 3-O-(3-hydroxytetradecanoyl)transferase (rxn06729_c0), EC 2.3.1.129
   UDP-N-acetylglucosamine + HMA → UDP-3-O-(beta-hydroxymyristoyl)-N-acetylglucosamine + ACP  (cytosol)
   Genes: WP_063354867.1
   KEGG R04567; MetaNetX MNXR105028

2. UDP-3-O-[(3R)-3-hydroxymyristoyl]-N-acetylglucosamine amidohydrolase (rxn03146_c0), EC 3.5.1.108
   H2O + UDP-3-O-(beta-hydroxymyristoyl)-N-acetylglucosamine ⇌ Acetate + UDP-3-O-(beta-hydroxymyristoyl)-D-glucosamine  (cytosol)
   Genes: WP_089179341.1
   KEGG R04587; MetaNetX MNXR105110

3. (3R)-3-hydroxymyristoyl-[acyl-carrier protein]:UDP-3-O-[(3R)-3-hydroxymyristoyl]-alpha-D-glucosamine N-acetyltransferase (rxn06723_c0), EC 2.3.1.191
   UDP-3-O-(beta-hydroxymyristoyl)-D-glucosamine + HMA → H+ + UDP-2,3-bis(3-hydroxytetradecanoyl)glucosamine + ACP  (cytosol)
   Genes: WP_089178700.1
   KEGG R04550; MetaNetX MNXR105007

4. UDP-2,3-bis[(3R)-3-hydroxymyristoyl]-alpha-D-glucosamine 2,3-bis[(3R)-3-hydroxymyristoyl]-beta-D-glucosaminyl 1-phosphate phosphohydrolase (rxn03130_c0), EC 3.6.1.54
   H2O + UDP-2,3-bis(3-hydroxytetradecanoyl)glucosamine → 2 H+ + UMP + Lipid X  (cytosol)
   KEGG R04549; MetaNetX MNXR105170

5. UDP-2,3-bis(3-hydroxytetradecanoyl)glucosamine:2,3-bis-(3-hydroxytetradecanoyl)-alpha-D-glucosaminyl-1-phosphate 2,3-bis(3-hydroxytetradecanoyl)-glucosaminyltransferase (rxn03159_c0), EC 2.4.1.182
   UDP-2,3-bis(3-hydroxytetradecanoyl)glucosamine + Lipid X ⇌ UDP + Lipid A disaccharide  (cytosol)
   Genes: WP_089179273.1
   KEGG R04606; MetaNetX MNXR101119

6. ATP:2,3,2',3'-tetrakis(3-hydroxytetradecanoyl)-D-glucosaminyl-beta-D-1,6-glucosaminyl-alpha-phosphate 4-O'-phosphotransferase (rxn03181_c0), EC 2.7.1.130
   ATP + Lipid A disaccharide → H+ + ADP + Lipid IV(A)  (cytosol)
   Genes: WP_089178927.1
   KEGG R04657; MetaNetX MNXR104762